Transport, Inner Membrane in an organism or community that the file does not name (part 1 of 2)
Subsystem of SRR9206389.asm1 (Gibbons-Lab/2021_microbiome_course_data), a genome-scale metabolic model of an organism or community that the file does not name. It holds 212 reactions and 79 genes.
The model file names no subsystems; reactions are grouped by the subsystem or pathway that their identifiers have in BiGG, VMH, KEGG or MetaCyc, so a group may be only a fragment of its pathway.

1. 1,2 diacylglycerol transport via flipping (periplasm to cytoplasm, n-C12:0)
   1,2-Diacyl-sn-glycerol (didodecanoyl, n-C12:0) [periplasm] -> 1,2-Diacyl-sn-glycerol (didodecanoyl, n-C12:0) [cytosol]
   MetaNetX MNXR94675

2. 1,2 diacylglycerol transport via flipping (periplasm to cytoplasm, n-C14:0)
   1,2-Diacyl-sn-glycerol (ditetradecanoyl, n-C14:0) [periplasm] -> 1,2-Diacyl-sn-glycerol (ditetradecanoyl, n-C14:0) [cytosol]
   MetaNetX MNXR94676

3. 1,2 diacylglycerol transport via flipping (periplasm to cytoplasm, n-C14:1)
   1,2-Diacyl-sn-glycerol (ditetradec-7-enoyl, n-C14:1) [periplasm] -> 1,2-Diacyl-sn-glycerol (ditetradec-7-enoyl, n-C14:1) [cytosol]
   MetaNetX MNXR94677

4. 1,2 diacylglycerol transport via flipping (periplasm to cytoplasm, n-C16:0)
   1,2-Diacyl-sn-glycerol (dihexadecanoyl, n-C16:0) [periplasm] -> 1,2-Diacyl-sn-glycerol (dihexadecanoyl, n-C16:0) [cytosol]
   MetaNetX MNXR94678

5. 1,2 diacylglycerol transport via flipping (periplasm to cytoplasm, n-C16:1)
   1,2-Diacyl-sn-glycerol (dihexadec-9-enoyl, n-C16:1) [periplasm] -> 1,2-Diacyl-sn-glycerol (dihexadec-9-enoyl, n-C16:1) [cytosol]
   MetaNetX MNXR94679

6. 1,2 diacylglycerol transport via flipping (periplasm to cytoplasm, n-C18:0)
   1,2-Diacyl-sn-glycerol (dioctadecanoyl, n-C18:0) [periplasm] -> 1,2-Diacyl-sn-glycerol (dioctadecanoyl, n-C18:0) [cytosol]
   MetaNetX MNXR94680

7. 1,2 diacylglycerol transport via flipping (periplasm to cytoplasm, n-C18:1)
   1,2-Diacyl-sn-glycerol (dioctadec-11-enoyl, n-C18:1) [periplasm] -> 1,2-Diacyl-sn-glycerol (dioctadec-11-enoyl, n-C18:1) [cytosol]
   MetaNetX MNXR94681

8. 1,4-alpha-D-glucan transport via ABC system (periplasm)
   1,4-alpha-D-glucan [periplasm] + ATP [cytosol] + H2O [cytosol] -> 1,4-alpha-D-glucan [cytosol] + ADP [cytosol] + H+ [cytosol] + Phosphate [cytosol]
   Genes: k141_70_13 or k141_89_46
   MetaNetX MNXR94693

9. 2 5 diketo D gluconate transport via proton symport  reversible  periplasm
   2,5-diketo-D-gluconate [periplasm] + H+ [periplasm] -> 2,5-diketo-D-gluconate [cytosol] + H+ [cytosol]

10. 2-Acyl-sn-glycero-3-phosphoethanolamine (n-C12:0) transporter via facilitated diffusion (periplasm)
   2-Acyl-sn-glycero-3-phosphoethanolamine (n-C12:0) [periplasm] -> 2-Acyl-sn-glycero-3-phosphoethanolamine (n-C12:0) [cytosol]
   MetaNetX MNXR94750

11. 2-Acyl-sn-glycero-3-phosphoethanolamine (n-C14:0) transporter via facilitated diffusion (periplasm)
   2-Acyl-sn-glycero-3-phosphoethanolamine (n-C14:0) [periplasm] -> 2-Acyl-sn-glycero-3-phosphoethanolamine (n-C14:0) [cytosol]
   MetaNetX MNXR94751

12. 2-Acyl-sn-glycero-3-phosphoethanolamine (n-C14:1) transporter via facilitated diffusion (periplasm)
   2-Acyl-sn-glycero-3-phosphoethanolamine (n-C14:1) [periplasm] -> 2-Acyl-sn-glycero-3-phosphoethanolamine (n-C14:1) [cytosol]
   MetaNetX MNXR94752

13. 2-Acyl-sn-glycero-3-phosphoethanolamine (n-C16:0) transporter via facilitated diffusion (periplasm)
   2-Acyl-sn-glycero-3-phosphoethanolamine (n-C16:0) [periplasm] -> 2-Acyl-sn-glycero-3-phosphoethanolamine (n-C16:0) [cytosol]
   MetaNetX MNXR94753

14. 2-Acyl-sn-glycero-3-phosphoethanolamine (n-C16:1) transporter via facilitated diffusion (periplasm)
   2-Acyl-sn-glycero-3-phosphoethanolamine (n-C16:1) [periplasm] -> 2-Acyl-sn-glycero-3-phosphoethanolamine (n-C16:1) [cytosol]
   MetaNetX MNXR94754

15. 2-Acyl-sn-glycero-3-phosphoethanolamine (n-C18:1) transporter via facilitated diffusion (periplasm)
   2-Acyl-sn-glycero-3-phosphoethanolamine (n-C18:1) [periplasm] -> 2-Acyl-sn-glycero-3-phosphoethanolamine (n-C18:1) [cytosol]
   MetaNetX MNXR94756

16. 2-Acyl-sn-glycero-3-phosphoglycerol (n-C12:0) transporter via facilitated diffusion (periplasm)
   2-Acyl-sn-glycero-3-phosphoglycerol (n-C12:0) [periplasm] -> 2-Acyl-sn-glycero-3-phosphoglycerol (n-C12:0) [cytosol]
   MetaNetX MNXR94764

17. 2-Acyl-sn-glycero-3-phosphoglycerol (n-C14:0) transporter via facilitated diffusion (periplasm)
   2-Acyl-sn-glycero-3-phosphoglycerol (n-C14:0) [periplasm] -> 2-Acyl-sn-glycero-3-phosphoglycerol (n-C14:0) [cytosol]
   MetaNetX MNXR94765

18. 2-Acyl-sn-glycero-3-phosphoglycerol (n-C14:1) transporter via facilitated diffusion (periplasm)
   2-Acyl-sn-glycero-3-phosphoglycerol (n-C14:1) [periplasm] -> 2-Acyl-sn-glycero-3-phosphoglycerol (n-C14:1) [cytosol]
   MetaNetX MNXR94766

19. 2-Acyl-sn-glycero-3-phosphoglycerol (n-C16:1) transporter via facilitated diffusion (periplasm)
   2-Acyl-sn-glycero-3-phosphoglycerol (n-C16:1) [periplasm] -> 2-Acyl-sn-glycero-3-phosphoglycerol (n-C16:1) [cytosol]
   MetaNetX MNXR94768

20. 2-Acyl-sn-glycero-3-phosphoglycerol (n-C18:0) transporter via facilitated diffusion (periplasm)
   2-Acyl-sn-glycero-3-phosphoglycerol (n-C18:0) [periplasm] -> 2-Acyl-sn-glycero-3-phosphoglycerol (n-C18:0) [cytosol]
   MetaNetX MNXR94769

21. 2-Acyl-sn-glycero-3-phosphoglycerol (n-C18:1) transporter via facilitated diffusion (periplasm)
   2-Acyl-sn-glycero-3-phosphoglycerol (n-C18:1) [periplasm] -> 2-Acyl-sn-glycero-3-phosphoglycerol (n-C18:1) [cytosol]
   MetaNetX MNXR94770

22. 2 ketogluconate transporter
   2-Dehydro-D-gluconate [periplasm] + H+ [periplasm] -> 2-Dehydro-D-gluconate [cytosol] + H+ [cytosol]
   MetaNetX MNXR94790

23. 3,4DHBZ1t LPAREN pp RPAREN
   3,4-Dihydroxybenzoate [periplasm] + H+ [periplasm] -> 3,4-Dihydroxybenzoate [cytosol] + H+ [cytosol]
   Genes: k141_87_101
   MetaNetX MNXR94984

24. 4 Oxopentanoate transport via Na symport
   4 Oxopentanoate [periplasm] + Sodium [periplasm] -> 4 Oxopentanoate [cytosol] + Sodium [cytosol]

25. N-Acetyl-D-glucosamine transport via PEP:Pyr PTS  (periplasm)
   N-Acetyl-D-glucosamine [periplasm] + Phosphoenolpyruvate [cytosol] -> N-Acetyl-D-glucosamine 6-phosphate [cytosol] + Pyruvate [cytosol]
   Genes: k141_35_34
   MetaNetX MNXR95253

26. Adenine transport via proton symport (reversible) (periplasm)
   Adenine [periplasm] + H+ [periplasm] -> Adenine [cytosol] + H+ [cytosol]
   Genes: k141_69_105
   Rhea 28719, 28720; MetaNetX MNXR95446

27. Adenosine transport in via proton symport (periplasm)
   Adenosine [periplasm] + H+ [periplasm] -> Adenosine [cytosol] + H+ [cytosol]
   Genes: k141_58_71
   Rhea 29987, 29988; MetaNetX MNXR95461

28. AEP transport via ABC system periplasm
   2-Aminoethylphosphonate [periplasm] + ATP [cytosol] + H2O [cytosol] -> 2-Aminoethylphosphonate [cytosol] + ADP [cytosol] + H+ [cytosol] + Phosphate [cytosol]
   Genes: k141_72_8
   Rhea 32775, 32776; MetaNetX MNXR95498

29. D-alanyl-D-alanine (DalaDala) transport via ABC system (periplasm)
   D-Alanyl-D-alanine [periplasm] + ATP [cytosol] + H2O [cytosol] -> ADP [cytosol] + D-Alanyl-D-alanine [cytosol] + H+ [cytosol] + Phosphate [cytosol]
   Genes: k141_35_139
   MetaNetX MNXR95677

30. L-alanine transport via ABC system (periplasm)
   L-Alanine [periplasm] + ATP [cytosol] + H2O [cytosol] -> ADP [cytosol] + L-Alanine [cytosol] + H+ [cytosol] + Phosphate [cytosol]
   Genes: k141_58_60 or k141_72_10 or (k141_52_57 and k141_72_10) or (k141_55_34 and k141_72_10)
   MetaNetX MNXR95703

31. L-alanine transport in via sodium symport (periplasm)
   L-Alanine [periplasm] + Sodium [periplasm] -> L-Alanine [cytosol] + Sodium [cytosol]
   Genes: k141_69_108
   Rhea 29283, 29284; MetaNetX MNXR95692

32. Ampicilin transport  periplasm
   Ampicillin [periplasm] -> Ampicillin [cytosol]

33. L-arabinose transport via proton symport (periplasm)
   L-Arabinose [periplasm] + H+ [periplasm] -> L-Arabinose [cytosol] + H+ [cytosol]
   Genes: k141_61_37
   MetaNetX MNXR95936

34. L-arginine transport via ABC system (periplasm), EC 3.6.3.21
   L-Arginine [periplasm] + ATP [cytosol] + H2O [cytosol] -> ADP [cytosol] + L-Arginine [cytosol] + H+ [cytosol] + Phosphate [cytosol]
   Genes: k141_66_134 or k141_72_8 or k141_89_46 or k141_90_159
   Rhea 29879, 29880; MetaNetX MNXR95952

35. L-aspartate transport via ABC system (periplasm), EC 3.6.3.21
   L-Aspartate [periplasm] + ATP [cytosol] + H2O [cytosol] -> ADP [cytosol] + L-Aspartate [cytosol] + H+ [cytosol] + Phosphate [cytosol]
   Genes: k141_66_134 or k141_72_8
   Rhea 29039, 29040; MetaNetX MNXR96103

36. L-aspartate uptake via facillitated diffusion
   L-Aspartate [periplasm] <-> L-Aspartate [cytosol]
   Genes: k141_94_74

37. Succinate:aspartate antiporter (periplasm)
   L-Aspartate [periplasm] + Succinate [cytosol] <-> L-Aspartate [cytosol] + Succinate [periplasm]
   Genes: k141_87_125
   Rhea 29343, 29344; MetaNetX MNXR104611

38. Succinate transport via diffusion in (periplasm)
   Succinate [periplasm] <-> Succinate [cytosol]
   Genes: k141_94_74

39. Succinate:fumarate antiporter (periplasm)
   Fumarate [periplasm] + Succinate [cytosol] <-> Fumarate [cytosol] + Succinate [periplasm]
   Genes: k141_87_125
   Rhea 29323, 29324; MetaNetX MNXR104633

40. Fumarate transport via diffusion in (periplasm)
   Fumarate [periplasm] <-> Fumarate [cytosol]
   Genes: k141_94_74

41. Succintate transport via proton symport (3 H) (periplasm)
   3 H+ [periplasm] + Succinate [periplasm] -> 3 H+ [cytosol] + Succinate [cytosol]
   Genes: k141_87_125
   MetaNetX MNXR104621

42. Succinate:malate antiporter (periplasm)
   L-Malate [periplasm] + Succinate [cytosol] <-> L-Malate [cytosol] + Succinate [periplasm]
   Genes: k141_87_125
   Rhea 29327, 29328; MetaNetX MNXR97456

43. Succinate:D-tartrate antiporter (periplasm)
   Succinate [cytosol] + D-tartrate [periplasm] <-> Succinate [periplasm] + D-tartrate [cytosol]
   Genes: k141_87_125
   Rhea 34763, 34764; MetaNetX MNXR104642

44. D Tartrate facilitated transport periplasm
   D-tartrate [periplasm] <-> D-tartrate [cytosol]
   Genes: k141_33_75
   Rhea 35199, 35200; MetaNetX MNXR104722

45. L-asparate transport via proton symport (3 H) (periplasm)
   L-Aspartate [periplasm] + 3 H+ [periplasm] -> L-Aspartate [cytosol] + 3 H+ [cytosol]
   Genes: k141_87_125
   MetaNetX MNXR96105

46. Calcium transport via ABC system (periplasm), EC 3.6.3.8
   ATP [cytosol] + Calcium [periplasm] + H2O [cytosol] -> ADP [cytosol] + Calcium [cytosol] + H+ [cytosol] + Phosphate [cytosol]
   Genes: k141_27_15 or k141_40_28
   Rhea 18105, 18106; MetaNetX MNXR96434

47. Cadmium (Cd+2) transport out via proton antiport (periplasm)
   Cadmium [cytosol] + H+ [periplasm] + Potassium [periplasm] -> Cadmium [periplasm] + H+ [cytosol] + Potassium [cytosol]
   Genes: (k141_38_21 and k141_38_22) or (k141_69_121 and k141_69_123) or (k141_38_21 and k141_38_22 and k141_94_33) or (k141_69_121 and k141_69_123 and k141_94_33)
   MetaNetX MNXR96498

48. L-Cysteinylglycine (Cys-Gly) transport via ABC system (periplasm)
   ATP [cytosol] + Cys Gly [periplasm] + H2O [cytosol] -> ADP [cytosol] + Cys Gly [cytosol] + H+ [cytosol] + Phosphate [cytosol]
   Genes: k141_35_139
   MetaNetX MNXR96656

49. Choline transport via ABC system (periplasm)
   ATP [cytosol] + Choline [periplasm] + H2O [cytosol] -> ADP [cytosol] + Choline [cytosol] + H+ [cytosol] + Phosphate [cytosol]
   Genes: k141_67_377 or (k141_67_376 and k141_67_377)
   Rhea 38715, 38716; MetaNetX MNXR96691

50. Chloramphenicol transport via diffusion  periplasm to cytosol
   Chloramphenicol [periplasm] -> Chloramphenicol [cytosol]

51. CO2 transporter via diffusion (periplasm)
   CO2 [periplasm] <-> CO2 [cytosol]
   Genes: none (spontaneous)
   MetaNetX MNXR96810

52. Cobalt transport out via proton antiporter (periplasm)
   Co2+ [cytosol] + H+ [periplasm] + Potassium [periplasm] -> Co2+ [periplasm] + H+ [cytosol] + Potassium [cytosol]
   Genes: (k141_38_21 and k141_38_22) or (k141_69_121 and k141_69_123) or (k141_38_21 and k141_38_22 and k141_94_33) or (k141_69_121 and k141_69_123 and k141_94_33)
   MetaNetX MNXR96822

53. L-carnitine transport via ABC system (periplasm)
   ATP [cytosol] + L-Carnitine [periplasm] + H2O [cytosol] -> ADP [cytosol] + L-Carnitine [cytosol] + H+ [cytosol] + Phosphate [cytosol]
   Genes: k141_67_377 or (k141_67_376 and k141_67_377) or (k141_67_375 and k141_67_376 and k141_67_377)
   Rhea 38719, 38720; MetaNetX MNXR96905

54. Crotonobetaine transport via ABC system (periplasm)
   ATP [cytosol] + Crotonobetaine [periplasm] + H2O [cytosol] -> ADP [cytosol] + Crotonobetaine [cytosol] + H+ [cytosol] + Phosphate [cytosol]
   Genes: (k141_67_376 and k141_67_377) or (k141_67_375 and k141_67_376 and k141_67_377)
   MetaNetX MNXR96938

55. Cronobetaine outward transport (H+ antiport)
   Crotonobetaine [periplasm] + H+ [periplasm] <-> Crotonobetaine [cytosol] + H+ [cytosol]
   MetaNetX MNXR96939

56. Copper transport via ABC system (periplasm), EC 3.6.3.4
   ATP [cytosol] + Copper [periplasm] + H2O [cytosol] -> ADP [cytosol] + Copper [cytosol] + H+ [cytosol] + Phosphate [cytosol]
   Genes: k141_55_34 or k141_90_172
   Rhea 10376, 10377; MetaNetX MNXR96952

57. Cytidine transport in via proton symport (periplasm)
   Cytidine [periplasm] + H+ [periplasm] -> Cytidine [cytosol] + H+ [cytosol]
   Genes: k141_58_71
   Rhea 29983, 29984; MetaNetX MNXR97044

58. Co transport via diffusion (periplasm to cytosol)
   Carbon monoxide [periplasm] <-> Carbon monoxide [cytosol]
   Genes: none (spontaneous)
   MetaNetX MNXR96863

59. Deoxyadenosine transport in via proton symport (periplasm)
   Deoxyadenosine [periplasm] + H+ [periplasm] -> Deoxyadenosine [cytosol] + H+ [cytosol]
   Genes: k141_58_71
   Rhea 29979, 29980; MetaNetX MNXR97080

60. D-alanine transport via ABC peptide transporter
   D-Alanine [periplasm] + ATP [cytosol] + H2O [cytosol] -> ADP [cytosol] + D-Alanine [cytosol] + H+ [cytosol] + Phosphate [cytosol]

61. Deoxycytidine transport in via proton symport (periplasm)
   Deoxycytidine [periplasm] + H+ [periplasm] -> Deoxycytidine [cytosol] + H+ [cytosol]
   Genes: k141_58_71
   Rhea 29975, 29976; MetaNetX MNXR97209

62. Deoxyguanosine transport in via proton symport (periplasm)
   Deoxyguanosine [periplasm] + H+ [periplasm] -> Deoxyguanosine [cytosol] + H+ [cytosol]
   Genes: k141_58_71
   MetaNetX MNXR97325

63. Deoxyinosine transport in via proton symport (periplasm)
   Deoxyinosine [periplasm] + H+ [periplasm] -> Deoxyinosine [cytosol] + H+ [cytosol]
   Genes: k141_58_71
   Rhea 29971, 29972; MetaNetX MNXR97465

64. Deoxy D ribose transport via proton symport periplasm
   Deoxyribose [periplasm] + H+ [periplasm] -> Deoxyribose [cytosol] + H+ [cytosol]
   Genes: k141_36_82
   MetaNetX MNXR97784

65. Deoxyuridine transport in via proton symport (periplasm)
   Deoxyuridine [periplasm] + H+ [periplasm] -> Deoxyuridine [cytosol] + H+ [cytosol]
   Genes: k141_58_71
   Rhea 29967, 29968; MetaNetX MNXR97820

66. 1-deoxy-d-xyluose transport
   1-deoxy-D-xylulose [periplasm] + H+ [periplasm] -> 1-deoxy-D-xylulose [cytosol] + H+ [cytosol]
   MetaNetX MNXR97834

67. D-lactate transport via proton symport (periplasm)
   H+ [periplasm] + D-Lactate [periplasm] -> H+ [cytosol] + D-Lactate [cytosol]
   Genes: k141_89_69
   MetaNetX MNXR97838

68. Ethanolamine transport in via proton symport
   Ethanolamine [periplasm] + H+ [periplasm] -> Ethanolamine [cytosol] + H+ [cytosol]
   Genes: k141_50_11
   MetaNetX MNXR97975

69. Fatty-acid--CoA ligase (butanoate transport via vectoral Co-A coupling)
   ATP [cytosol] + Butyrate (n-C4:0) [periplasm] + CoA [cytosol] + H+ [periplasm] -> AMP [cytosol] + Butanoyl-CoA [cytosol] + H+ [cytosol] + Diphosphate [cytosol]
   Genes: k141_66_105
   MetaNetX MNXR99201

70. Fatty-acid--CoA ligase (isovalerate transport via vectoral Co-A coupling)
   3-Methylbutanoic acid [periplasm] + ATP [cytosol] + CoA [cytosol] + H+ [periplasm] -> AMP [cytosol] + H+ [cytosol] + Isovaleryl-CoA [cytosol] + Diphosphate [cytosol]
   Genes: k141_66_105
   MetaNetX MNXR99202

71. Fatty-acid--CoA ligase (pentanoate / valerate transport via vectoral Co-A coupling)
   ATP [cytosol] + CoA [cytosol] + H+ [periplasm] + Pentanoate [periplasm] -> AMP [cytosol] + H+ [cytosol] + Diphosphate [cytosol] + Pentanoyl-CoA [cytosol]
   Genes: k141_66_105 or k141_93_53
   MetaNetX MNXR99203

72. Iron (III) transport via ABC system (GTP) (periplasm)
   Iron (Fe3+) [periplasm] + GTP [cytosol] + H2O [cytosol] -> Iron (Fe3+) [cytosol] + GDP [cytosol] + H+ [cytosol] + Phosphate [cytosol]
   Genes: k141_33_117
   MetaNetX MNXR99513

73. Enterochelin transport2 via ABC system periplasm
   ATP [cytosol] + Enterochelin [cytosol] + H2O [cytosol] -> ADP [cytosol] + Enterochelin [periplasm] + H+ [cytosol] + Phosphate [cytosol]
   Genes: k141_67_186 or k141_67_187
   MetaNetX MNXR99542

74. Fructose transport via PEP:Pyr PTS (f6p generating) (periplasm)
   D-Fructose [periplasm] + Phosphoenolpyruvate [cytosol] -> D-Fructose 6-phosphate [cytosol] + Pyruvate [cytosol]
   Genes: k141_35_34
   MetaNetX MNXR99662

75. D-fructose transport via PEP:Pyr PTS (periplasm)
   D-Fructose [periplasm] + Phosphoenolpyruvate [cytosol] -> D-Fructose 1-phosphate [cytosol] + Pyruvate [cytosol]
   Genes: k141_35_34
   MetaNetX MNXR99661

76. L-fucose transport via proton symport (periplasm)
   L-Fucose [periplasm] + H+ [periplasm] -> L-Fucose [cytosol] + H+ [cytosol]
   Genes: k141_36_82
   MetaNetX MNXR99703

77. Fumarate transport via proton symport (3 H) (periplasm)
   Fumarate [periplasm] + 3 H+ [periplasm] -> Fumarate [cytosol] + 3 H+ [cytosol]
   Genes: k141_87_125
   MetaNetX MNXR99712

78. Sn-glycerol-3-phosphoethanolamine transport via ABC system (periplasm)
   ATP [cytosol] + Sn-Glycero-3-phosphoethanolamine [periplasm] + H2O [cytosol] -> ADP [cytosol] + Sn-Glycero-3-phosphoethanolamine [cytosol] + H+ [cytosol] + Phosphate [cytosol]
   Genes: k141_33_33
   MetaNetX MNXR99883

79. Sn-glycerol-3-phosphoglycerol transport via ABC system (periplasm)
   ATP [cytosol] + Glycerophosphoglycerol [periplasm] + H2O [cytosol] -> ADP [cytosol] + Glycerophosphoglycerol [cytosol] + H+ [cytosol] + Phosphate [cytosol]
   Genes: k141_33_33
   MetaNetX MNXR99885

80. Sn-glycerol-3-phosphoethanolamine transport via ABC system (periplasm)
   ATP [cytosol] + Sn-Glycero-3-phospho-1-inositol [periplasm] + H2O [cytosol] -> ADP [cytosol] + Sn-Glycero-3-phospho-1-inositol [cytosol] + H+ [cytosol] + Phosphate [cytosol]
   Genes: k141_33_33
   MetaNetX MNXR99887

81. D-galactose transport via ABC system (periplasm), EC 3.6.3.17
   ATP [cytosol] + D-Galactose [periplasm] + H2O [cytosol] -> ADP [cytosol] + D-Galactose [cytosol] + H+ [cytosol] + Phosphate [cytosol]
   Genes: k141_52_57
   MetaNetX MNXR100023

82. D-galactose transport in via proton symport (periplasm)
   D-Galactose [periplasm] + H+ [periplasm] -> D-Galactose [cytosol] + H+ [cytosol]
   Genes: k141_61_37
   Rhea 29019, 29020; MetaNetX MNXR100026

83. D-glucuronate transport via proton symport, reversible (periplasm)
   D-Glucuronate [periplasm] + H+ [periplasm] -> D-Glucuronate [cytosol] + H+ [cytosol]
   Genes: k141_86_9 or k141_89_164
   Rhea 28955, 28956; MetaNetX MNXR100234

84. D-glucose transport via PEP:Pyr PTS (periplasm)
   D-Glucose [periplasm] + Phosphoenolpyruvate [cytosol] -> D-Glucose 6-phosphate [cytosol] + Pyruvate [cytosol]
   Genes: k141_35_34
   MetaNetX MNXR100237

85. D-glucose transport in via proton symport (periplasm)
   D-Glucose [periplasm] + H+ [periplasm] -> D-Glucose [cytosol] + H+ [cytosol]
   Genes: k141_44_24 or k141_61_37
   MetaNetX MNXR100238

86. L-glutamine transport via ABC system (periplasm), EC 3.6.3.21
   ATP [cytosol] + L-Glutamine [periplasm] + H2O [cytosol] -> ADP [cytosol] + L-Glutamine [cytosol] + H+ [cytosol] + Phosphate [cytosol]
   Genes: k141_66_39
   Rhea 29895, 29896; MetaNetX MNXR100258

87. 4-aminobutyrate/glutamate antiport (periplasm)
   4-Aminobutanoate [cytosol] + L-Glutamate [periplasm] <-> 4-Aminobutanoate [periplasm] + L-Glutamate [cytosol]
   Genes: k141_66_114
   Rhea 28919, 28920; MetaNetX MNXR100276

88. L-glutamate transport via ABC system (periplasm), EC 3.6.3.21
   ATP [cytosol] + L-Glutamate [periplasm] + H2O [cytosol] -> ADP [cytosol] + L-Glutamate [cytosol] + H+ [cytosol] + Phosphate [cytosol]
   Genes: k141_66_134 or k141_72_8
   Rhea 29035, 29036; MetaNetX MNXR100299

89. Sn-Glycerol 2-phosphate transport via ABC system (periplasm)
   ATP [cytosol] + Glycerol 2-phosphate [periplasm] + H2O [cytosol] -> ADP [cytosol] + Glycerol 2-phosphate [cytosol] + H+ [cytosol] + Phosphate [cytosol]
   Genes: k141_33_33
   Rhea 34759, 34760; MetaNetX MNXR100318

90. Sn-Glycerol 3-phosphate transport via ABC system (periplasm), EC 3.6.3.20
   ATP [cytosol] + Glycerol 3-phosphate [periplasm] + H2O [cytosol] -> ADP [cytosol] + Glycerol 3-phosphate [cytosol] + H+ [cytosol] + Phosphate [cytosol]
   Genes: k141_33_33
   Rhea 21668, 21669; MetaNetX MNXR100320

91. Glycolate transport via proton symport, reversible (periplasm)
   Glycolate [periplasm] + H+ [periplasm] -> Glycolate [cytosol] + H+ [cytosol]
   Genes: k141_89_69
   Rhea 29411, 29412; MetaNetX MNXR100334

92. Glycerol transport via channel (periplasm)
   Glycerol [cytosol] <-> Glycerol [periplasm]
   Genes: none (spontaneous)
   Rhea 29675, 29676; MetaNetX MNXR100343

93. Glycine transport in via sodium symport (periplasm)
   Glycine [periplasm] + Sodium [periplasm] -> Glycine [cytosol] + Sodium [cytosol]
   Genes: k141_69_108
   MetaNetX MNXR100351

94. Guanosine transport in via proton symport (periplasm)
   Guanosine [periplasm] + H+ [periplasm] -> Guanosine [cytosol] + H+ [cytosol]
   Genes: k141_58_71
   MetaNetX MNXR100434

95. Guanine transport in via proton symport (periplasm)
   Guanine [periplasm] + H+ [periplasm] -> Guanine [cytosol] + H+ [cytosol]
   Genes: k141_69_105
   MetaNetX MNXR100466

96. Guanine transport via diffusion (periplasm)
   Guanine [periplasm] <-> Guanine [cytosol]
   Genes: k141_69_105
   MetaNetX MNXR100465

97. H2O transport via diffusion (periplasm)
   H2O [periplasm] <-> H2O [cytosol]
   Genes: none (spontaneous)
   Rhea 29667, 29668; MetaNetX MNXR98641

98. Hydrogen transport diffusion (periplasm)
   Hydrogen [periplasm] <-> Hydrogen [cytosol]
   Genes: none (spontaneous)
   MetaNetX MNXR100495

99. Mercury  Hg2  transport via diffusion  periplasm to cytoplasm
   Mercury charged 2 [periplasm] -> Mercury charged 2 [cytosol]

100. L-histidine transport via ABC system (periplasm), EC 3.6.3.21
   ATP [cytosol] + H2O [cytosol] + L-Histidine [periplasm] -> ADP [cytosol] + H+ [cytosol] + L-Histidine [cytosol] + Phosphate [cytosol]
   Genes: k141_58_60 or k141_66_134
   Rhea 29891, 29892; MetaNetX MNXR100644

101. H+/K+ gastric/non-gastric P-ATPase and ABC ATPase (periplasm), EC 3.6.3.10, 3.6.3.12
   ATP [cytosol] + H2O [cytosol] + Potassium [periplasm] -> ADP [cytosol] + H+ [periplasm] + Potassium [cytosol] + Phosphate [cytosol]
   Genes: k141_66_152 and k141_66_153 and k141_66_154
   Rhea 16777, 16778; MetaNetX MNXR100657

102. L-isoleucine transport via ABC system (periplasm)
   ATP [cytosol] + H2O [cytosol] + L-Isoleucine [periplasm] -> ADP [cytosol] + H+ [cytosol] + L-Isoleucine [cytosol] + Phosphate [cytosol]
   Genes: k141_66_134 or k141_72_10 or (k141_52_57 and k141_72_10) or (k141_55_34 and k141_72_10) or (k141_72_10 and k141_84_6)
   Rhea 29819, 29820; MetaNetX MNXR100821

103. Indole transport via proton symport, irreversible (periplasm)
   H+ [periplasm] + Indole [periplasm] -> H+ [cytosol] + Indole [cytosol]
   Genes: k141_40_44 or k141_69_138 or (k141_35_130 and k141_40_44) or (k141_40_44 and k141_67_155) or (k141_67_155 and k141_69_138)
   Rhea 29227, 29228; MetaNetX MNXR100835

104. Inosine transport in via proton symport (periplasm)
   H+ [periplasm] + Inosine [periplasm] -> H+ [cytosol] + Inosine [cytosol]
   Genes: k141_58_71
   Rhea 29963, 29964; MetaNetX MNXR100850

105. L-leucine transport via ABC system (periplasm)
   ATP [cytosol] + H2O [cytosol] + L-Leucine [periplasm] -> ADP [cytosol] + H+ [cytosol] + L-Leucine [cytosol] + Phosphate [cytosol]
   Genes: k141_58_60 or k141_66_134 or k141_72_10 or (k141_52_57 and k141_72_10) or (k141_55_34 and k141_72_10) or (k141_72_10 and k141_84_6)
   Rhea 29807, 29808; MetaNetX MNXR101054

106. L-lactate reversible transport via proton symport (periplasm)
   H+ [periplasm] + L-Lactate [periplasm] -> H+ [cytosol] + L-Lactate [cytosol]
   Genes: k141_89_69
   Rhea 29415, 29416; MetaNetX MNXR101277

107. Maltohexaose transport via ABC system (periplasm)
   ATP [cytosol] + H2O [cytosol] + Maltohexaose [periplasm] -> ADP [cytosol] + H+ [cytosol] + Maltohexaose [cytosol] + Phosphate [cytosol]
   Genes: k141_70_13 or k141_89_46
   MetaNetX MNXR101353

108. Maltose transport via ABC system (periplasm), EC 3.6.3.19
   ATP [cytosol] + H2O [cytosol] + Maltose [periplasm] -> ADP [cytosol] + H+ [cytosol] + Maltose [cytosol] + Phosphate [cytosol]
   Genes: k141_70_13 or k141_89_46
   Rhea 22132, 22133; MetaNetX MNXR101362

109. Maltose transport via PEP:Pyr PTS (periplasm)
   Maltose [periplasm] + Phosphoenolpyruvate [cytosol] -> Maltose 6'-phosphate [cytosol] + Pyruvate [cytosol]
   Genes: k141_35_34
   MetaNetX MNXR101363

110. Malate transport via proton symport (3 H) (periplasm)
   3 H+ [periplasm] + L-Malate [periplasm] -> 3 H+ [cytosol] + L-Malate [cytosol]
   Genes: k141_87_125
   MetaNetX MNXR101371

111. 2-O-alpha-mannosyl-D-glycerate transport via PEP:Pyr PTS (periplasm)
   2(alpha-D-Mannosyl)-D-glycerate [periplasm] + Phosphoenolpyruvate [cytosol] -> 2(alpha-D-Mannosyl-6-phosphate)-D-glycerate [cytosol] + Pyruvate [cytosol]
   Genes: k141_35_34
   MetaNetX MNXR101394

112. D-mannose transport via PEP:Pyr PTS (periplasm)
   D-Mannose [periplasm] + Phosphoenolpyruvate [cytosol] -> D-Mannose 6-phosphate [cytosol] + Pyruvate [cytosol]
   Genes: k141_35_34
   MetaNetX MNXR101401